akk_GCF_018847135.1 (Zhangjyfree/fast-mic-manuscript): urea cycle
Organism: an organism or community that the file does not name
5 reactions and 6 genes.

- H2O + CO2 + NH3 + 2 ATP -> Phosphate + 3 H+ + 2 ADP + Carbamoylphosphate in the cytosol. Carbon-dioxide:ammonia ligase (ADP-forming,carbamate-phosphorylating) (EC 6.3.4.16), encoded by NZ_CP072025_1_412 or NZ_CP072025_1_694.
- Carbamoylphosphate + Ornithine -> Phosphate + H+ + Citrulline in the cytosol. Carbamoyl-phosphate:L-ornithine carbamoyltransferase (EC 2.1.3.3), encoded by NZ_CP072025_1_2013.
- ATP + L-Aspartate + Citrulline -> PPi + 2 H+ + AMP + L-Argininosuccinate in the cytosol. L-Citrulline:L-aspartate ligase (AMP-forming) (EC 6.3.4.5), encoded by NZ_CP072025_1_636.
- L-Argininosuccinate <-> Fumarate + L-Arginine in the cytosol. 2-(Nomega-L-arginino)succinate arginine-lyase (fumarate-forming) (EC 4.3.2.1), encoded by NZ_CP072025_1_987.
- NH3 + 2 ATP + H2CO3 -> Phosphate + 2 H+ + 2 ADP + Carbamoylphosphate in the cytosol. rxn07456 (EC 6.3.5.5), encoded by (NZ_CP072025_1_412 or NZ_CP072025_1_694) and NZ_CP072025_1_413.

Genes: NZ_CP072025_1_412, NZ_CP072025_1_694, NZ_CP072025_1_987, NZ_CP072025_1_2013, NZ_CP072025_1_636, NZ_CP072025_1_413